CoA synthesis in Streptococcus criceti
Subsystem of Streptococcus_criceti_MAG_02_testmultiplegenomes (TheMEMOLab/SalmonMicrobialGenomeAtlas_SMGA), a genome-scale metabolic model of Streptococcus criceti. It holds 8 reactions and 5 genes.

reaction | equation | compartment | EC | gene rule | PMID
ACPS1: acyl-carrier protein synthase | apoprotein + Coenzyme A => acyl carrier protein + proton + adenosine 3,5-bismonophosphate(4-) | cytosol | 2.7.8.7 | Streptococcus_criceti_MAG_02__testmultiplegenomes.RAST.CDS.2007 | -
PNTK: Pantothenate Kinase | ATP + (R)-Pantothenate => D-4-Phosphopantothenate + ADP + proton | cytosol | 2.7.1.33 | Streptococcus_criceti_MAG_02__testmultiplegenomes.RAST.CDS.1281 | -
PPNCL3: Phosphopantothenate-Cysteine Ligase | D-4-Phosphopantothenate + ATP + L-cysteine => N-((R)-4-Phosphopantothenoyl)-L-cysteine + AMP + proton + Diphosphate | cytosol | 6.3.2, 6.3.2.5 | Streptococcus_criceti_MAG_02__testmultiplegenomes.RAST.CDS.467 | -
PPCDC: Phosphopantothenoylcysteine Decarboxylase | N-((R)-4-Phosphopantothenoyl)-L-cysteine + proton => Carbon dioxide + Pantetheine 4-phosphate | cytosol | 4.1.1.36 | - | -
PTPAT: Phosphopantetheine Adenylyltransferase (Ec 2.7.7.3) | ATP + proton + Pantetheine 4-phosphate => Dephospho-CoA + Diphosphate | cytosol | - | Streptococcus_criceti_MAG_02__testmultiplegenomes.RAST.CDS.2949 | -
DPCOAK: Dephospho Coenzyme A Kinase | ATP + Dephospho-CoA => ADP + Coenzyme A + proton | cytosol | 2.7.1.24 | Streptococcus_criceti_MAG_02__testmultiplegenomes.RAST.CDS.2676 | -
r0578: ATP:Pantothenate 4-Phosphotransferase | ATP + pantetheine <=> ADP + proton + Pantetheine 4-phosphate | cytosol | - | Streptococcus_criceti_MAG_02__testmultiplegenomes.RAST.CDS.1281 | -
r0671: (R)-4-Phosphopantothenate:L-Cysteine Ligase Ec:6.3.2.5 | D-4-Phosphopantothenate + CTP + L-cysteine => N-((R)-4-Phosphopantothenoyl)-L-cysteine + CMP + proton + Diphosphate | cytosol | - | Streptococcus_criceti_MAG_02__testmultiplegenomes.RAST.CDS.467 | -

Genes: Streptococcus_criceti_MAG_02__testmultiplegenomes.RAST.CDS.2007, Streptococcus_criceti_MAG_02__testmultiplegenomes.RAST.CDS.2676, Streptococcus_criceti_MAG_02__testmultiplegenomes.RAST.CDS.1281, Streptococcus_criceti_MAG_02__testmultiplegenomes.RAST.CDS.467, Streptococcus_criceti_MAG_02__testmultiplegenomes.RAST.CDS.2949